Cysteine and methionine metabolism in Homo sapiens
Subsystem of model_modified (SysBioChalmers/EnzymeConstrained_humanModels), a genome-scale metabolic model of Homo sapiens. It holds 31 reactions and 30 genes.

reaction | equation | compartment | EC | gene rule | PMID
HMR_3877 | H2O + SAH → adenosine + homocysteine | cytosol | 3.3.1.1 | AHCY or AHCYL2 or AHCYL1 | 8093102
HMR_3879 | homocysteine + serine → H2O + L-cystathionine | cytosol | 4.2.1.22 | CBS | 681363
HMR_3881 | H2O + L-cystathionine → 2-oxobutyrate + cysteine + H+ + NH3 | cytosol | 4.4.1.1 | CTH | 10212249, 629532
HMR_3912 | AKG + cysteine ⇌ glutamate + mercaptopyruvate | cytosol | 2.6.1.1, 2.6.1.3 | GOT1 or GOT2 | 7426616, 7719646
HMR_8066 | 3-sulfopyruvate + glutamate ⇌ AKG + L-cysteate | cytosol | 2.6.1.1, 2.6.1.3 | GOT1 or GOT2 | -
HMR_3928 | H+ + mercaptopyruvate + sulfite → H2S2O3 + pyruvate | cytosol | 2.8.1.2 | MPST or TST | 1953758, 851908
L-Cysteine L-Homocysteine-Lyase (Deaminating) | cysteine + H2O ⇌ H+ + H2S + NH4+ + pyruvate | cytosol | 4.4.1.1 | CTH | 10212249, 629532
3-Mercaptopyruvate:Cyanide Sulfurtransferase | mercaptopyruvate + sulfite → pyruvate + thiosulfate | cytosol | 2.8.1.2 | MPST or TST | -
HMR_6518 | hydrogen-cyanide + mercaptopyruvate → H+ + pyruvate + thiocyanate | cytosol | 2.8.1.2 | MPST or TST | -
HMR_6519 | 3-mercaptolactate + NAD+ ⇌ H+ + mercaptopyruvate + NADH | cytosol | 1.1.1.27 | LDHB or UEVLD | -
HMR_3995 | cystine + H+ + NADPH ⇌ 2 cysteine + NADP+ | cytosol | 1.8.1.9 | TXNRD2 or TXNRD1 | 18042542
HMR_4302 | cysteine + H2O → 2 H+ + H2S + NH3 + pyruvate | cytosol | 4.4.1.1, 4.4.1.8 | CTH | 10212249, 629532
HMR_3917 | 5-methyl-THF + homocysteine → H+ + methionine + THF | cytosol | 2.1.1.13 | MTR | 7961628, 9013615
HMR_3875 | ATP + H2O + methionine → Pi + PPi + SAM | cytosol | 2.5.1.6 | MAT2B or MAT2A | 7213623
HMR_3919 | H2O + N-acetylmethionine ⇌ acetate + methionine | cytosol | 3.5.1.14 | ACY1 | 9518469
HMR_3920 | H2O + homocysteine-thiolactone ⇌ H+ + homocysteine | cytosol | 3.1.1.2 | PON2 | 12234471, 11226414
HMR_5381 | PAPS + thioredoxin → oxidized thioredoxin + PAP + sulfite | cytosol | - | SULT1A3 | -
HMR_5385 | methylthioribose-1p → S-methyl-5-thio-D-ribulose-1-phosphate | cytosol | 5.3.1.23 | MRI1 | -
HMR_5386 | S-methyl-5-thio-D-ribulose-1-phosphate → 2,3-diketo-5-methylthiopentyl-1-phosphate + H2O | cytosol | 4.2.1.109 | APIP | -
5- (Methylthio)-2, 3-Dioxopentyl-Phosphate Phosphohydrolase (Isomerizing) | 2,3-diketo-5-methylthiopentyl-1-phosphate + H2O → 1,2-dihydroxy-5-(methylthio)pent-1-en-3-one + Pi | cytosol | 3.1.3.77 | ENOPH1 | -
HMR_5388 | 1,2-dihydroxy-5-(methylthio)pent-1-en-3-one + O2 → 3-(methylthio)propionic acid + CO + formate + 2 H+ | cytosol | 1.13.11.53 | ADI1 | -
1, 2-Dihydroxy-5- (Methylthio)Pent-1-En-3-One:Oxygen Oxidoreductase (Formate-Forming) | 1,2-dihydroxy-5-(methylthio)pent-1-en-3-one + O2 → 4-methylthio-2-oxobutanoic acid + formate + 2 H+ | cytosol | 1.13.11.54 | ADI1 | -
HMR_5418 | CoA + H+ + N-acetylmethionine ⇌ acetyl-CoA + methionine | mitochondria | 2.3.1.1 | NAGS | 12594532, 12459178
HMR_5419 | CoA + H+ + N-acetyl-L-cysteine ⇌ acetyl-CoA + cysteine | mitochondria | 2.3.1.1 | NAGS | 8898873, 7126172
HMR_6520 | hydrogen-cyanide + thiosulfate ⇌ H+ + sulfite + thiocyanate | mitochondria | 2.8.1.1 | MPST or TST | 1953758, 9070219
HMR_4189 | H2O + O2 + sulfite → H2O2 + sulfate | mitochondria | 1.8.3.1 | SUOX | 12763039, 16475804, 17459792
HMR_8062 | dehydroalanine + NADPH + PAPS → L-cysteate + NADP+ + PAP | cytosol | - | SULT1A3 | -
HMR_8068 | (S)-3-sulfolactate + NAD+ ⇌ 3-sulfopyruvate + H+ + NADH | cytosol | 1.1.1.37 | MDH1 | -
HMR_8069 | (S)-3-sulfolactate + NAD+ ⇌ 3-sulfopyruvate + H+ + NADH | mitochondria | 1.1.1.37 | MDH2 | -
HMR_8067 | 3-sulfopyruvate + glutamate ⇌ AKG + L-cysteate | mitochondria | 2.6.1.1, 2.6.1.3 | GOT2 | -
HMR_8641 | DNA + SAM → DNA-5-methylcytosine + H+ + SAH | nucleus | 2.1.1.37 | (DNMT3B and DNMT1) or TRDMT1 | -